One subsystem of Path2Models BMID000000142044, a genome-scale metabolic model of Ruthia magnifica subsp. Calyptogena magnifica: 12 reactions and 13 genes.
The model assigns no subsystems; reactions are grouped by the KEGG pathway of their KEGG reaction, so a group may be only a fragment of its pathway. Arrows are two-way because the pipeline did not curate directions.

reaction | equation | compartment | EC | gene rule | PMID
R05146 | (KDO)2-(lauroyl)-lipid IVA + holo-[acyl-carrier protein] <-> a dodecanoyl-[acp] + (KDO)2-lipid IVA | intracellular | 2.3.1.- | Rmag_0294 or Rmag_0580 | -
CMP-3-deoxy-D-manno-oct-2-ulosonate:(KDO)-lipid IVA 3-deoxy-D-manno-oct-2-ulosonate transferase | H(+) + CMP + (KDO)2-lipid IVA <-> (KDO)-lipid IVA + CMP-3-deoxy-D-manno-octulosonate | intracellular | 2.4.99.13 | Rmag_0411 | -
CTP:3-deoxy-D-manno-octulosonate cytidylyltransferase | H(+) + diphosphate(3-) + CMP-3-deoxy-D-manno-octulosonate <-> CTP(3-) + 3-deoxy-D-manno-octulosonate | intracellular | 2.7.7.38 | Rmag_0841 | -
3-Deoxy-D-manno-octulosonate-8-phosphate 8-phosphohydrolase | phosphate + 3-deoxy-D-manno-octulosonate <-> 8-phosphonato-3-deoxy-D-manno-oct-2-ulosonate(3-) + H2O | intracellular | 3.1.3.45 | Rmag_0900 or Rmag_1043 | -
phosphoenolpyruvate:D-arabinose-5-phosphate C-(1-carboxyvinyl)transferase (phosphate-hydrolysing, 2-carboxy-2-oxoethyl-forming) | D-arabinose 5-phosphate + H2O + phosphoenolpyruvate <-> 8-phosphonato-3-deoxy-D-manno-oct-2-ulosonate(3-) + phosphate | intracellular | 2.5.1.55, 4.1.2.16 | Rmag_0831 | -
CMP-3-deoxy-D-manno-oct-2-ulosonate:lipid IVA 3-deoxy-D-manno-oct-2-ulosonate transferase | H(+) + (KDO)-lipid IVA + CMP <-> lipid IVA(4-) + CMP-3-deoxy-D-manno-octulosonate | intracellular | 2.4.99.12 | Rmag_0411 | -
ATP:2,3,2',3'-tetrakis(3-hydroxytetradecanoyl)-D-glucosaminyl-beta-D-1,6-glucosaminyl-alpha-phosphate 4-O'-phosphotransferase | H(+) + lipid IVA(4-) + ADP <-> lipid A disaccharide + ATP | intracellular | 2.7.1.130 | Rmag_0843 | -
UDP-2,3-bis(3-hydroxytetradecanoyl)glucosamine:2,3-bis-(3-hydroxytetradecanoyl)-alpha-D-glucosaminyl-1-phosphate 2,3-bis(3-hydroxytetradecanoyl)-glucosaminyltransferase | H(+) + lipid A disaccharide + UDP <-> UDP-2,3-bis(3-hydroxytetradecanoyl)-D-glucosamine(2-) + lipid X(2-) | intracellular | 2.4.1.182 | Rmag_0105 | -
UDP-2,3-bis[(3R)-3-hydroxymyristoyl]-alpha-D-glucosamine 2,3-bis[(3R)-3-hydroxymyristoyl]-beta-D-glucosaminyl 1-phosphate phosphohydrolase | 2 H(+) + lipid X(2-) + UMP(2-) <-> UDP-2,3-bis(3-hydroxytetradecanoyl)-D-glucosamine(2-) + H2O | intracellular | 3.6.1.54 | Rmag_0921 | -
(3R)-3-hydroxymyristoyl-[acyl-carrier protein]:UDP-3-O-[(3R)-3-hydroxymyristoyl]-alpha-D-glucosamine N-acetyltransferase | UDP-2,3-bis(3-hydroxytetradecanoyl)-D-glucosamine(2-) + holo-[acyl-carrier protein] <-> (3R)-3-Hydroxytetradecanoyl-[acyl-carrier protein] + UDP-3-O-[(3R)-3-hydroxytetradecanoyl]-D-glucosamine(1-) | intracellular | 2.3.1.191 | Rmag_0554 | -
(R)-3-Hydroxytetradecanoly-[acyl-carrier-protein]:UDP-N-acetyl-glucosamine 3-O-(3-hydroxytetradecanoyl)transferase | UDP-3-O-[(3R)-3-hydroxytetradecanoyl]-N-acetyl-alpha-D-glucosamine + holo-[acyl-carrier protein] <-> (3R)-3-Hydroxytetradecanoyl-[acyl-carrier protein] + UDP-N-acetyl-alpha-D-glucosamine(2-) | intracellular | 2.3.1.129 | Rmag_0556 | -
UDP-3-O-[(3R)-3-hydroxymyristoyl]-N-acetylglucosamine amidohydrolase | H2O + UDP-3-O-[(3R)-3-hydroxytetradecanoyl]-N-acetyl-alpha-D-glucosamine <-> UDP-3-O-[(3R)-3-hydroxytetradecanoyl]-D-glucosamine(1-) + acetate | intracellular | 3.5.1.108 | Rmag_0444 | -

Genes: Rmag_0841, Rmag_0900, Rmag_1043, Rmag_0843, Rmag_0105, Rmag_0294, Rmag_0580, Rmag_0411, Rmag_0921, Rmag_0831, Rmag_0554, Rmag_0444, Rmag_0556

Subsystem: Lipopolysaccharide biosynthesis